L-asparagine biosynthesis III (tRNA-dependent) in an organism or community that the file does not name
Subsystem of GCA_900200035.1 (dienerlab/2026_strain_course), a genome-scale metabolic model of an organism or community that the file does not name. It holds 6 reactions and 5 genes.

- H2O + L-Glutamine -> NH3 + L-Glutamate in the cytosol. L-Glutamine amidohydrolase (EC 3.5.1.38, 3.5.1.1), encoded by FZTC01000021_1_56 or FZTC01000017_1_285.
- H2O + L-Asparagine -> NH3 + L-Aspartate in the cytosol. L-Asparagine amidohydrolase (EC 3.5.1.38, 3.5.1.1), encoded by FZTC01000021_1_56 or FZTC01000017_1_285.
- L-Aspartate -> NH3 + Fumarate in the cytosol. L-Aspartate ammonia-lyase (EC 4.3.1.1), encoded by FZTC01000021_1_56 or FZTC01000009_1_132 or FZTC01000017_1_285 or FZTC01000019_1_600.
- ATP + L-Aspartate + tRNA(Asn) -> PPi + H+ + AMP + Asp-tRNA(Asn) in the cytosol. L-Aspartate:tRNAAsn ligase (AMP-forming) (EC 6.1.1.23, 6.1.1.12), encoded by FZTC01000020_1_169.
- ATP + L-Aspartate + tRNA(Asp) <-> PPi + H+ + AMP + L-Aspartyl-tRNA(Asp) in the cytosol. L-Aspartate:tRNA(Asp) ligase (AMP-forming) (EC 6.1.1.23, 6.1.1.12), encoded by FZTC01000020_1_169.
- H2O + D-Glutamine -> NH3 + D-Glutamate in the cytosol. D-Glutamine amidohydrolase (EC 3.5.1.38, 3.5.1.1), encoded by FZTC01000021_1_56 or FZTC01000017_1_285.

Genes: FZTC01000021_1_56, FZTC01000017_1_285, FZTC01000009_1_132, FZTC01000019_1_600, FZTC01000020_1_169